Valine, leucine and isoleucine degradation in an organism or community that the file does not name
Subsystem of E3R11_ (sirno/niche_expansion_data), a genome-scale metabolic model of an organism or community that the file does not name. It holds 7 reactions and 6 genes.
The model file names no subsystems; reactions are grouped by the subsystem or pathway that their identifiers have in BiGG, VMH, KEGG or MetaCyc, so a group may be only a fragment of its pathway.

1. 3-hydroxyacyl-CoA dehydratase (3-hydroxyisobutyryl-CoA) (mitochondria) (ECOAH12), EC 4.2.1.17
   H2O + 2-Methylprop-2-enoyl-CoA -> (S)-3-Hydroxyisobutyryl-CoA  (cytosol)

2. 2 Methylprop 2 enoyl CoA  2 Methylbut 2 enoyl CoA (ECOAH9ir), EC 4.2.1.17
   H2O + Trans-2-Methylbut-2-enoyl-CoA <-> (S)-3-Hydroxy-2-methylbutyryl-CoA  (cytosol)
   Genes: SEED_fig_6666666_304737_peg_3186

3. 3 hydroxyacyl CoA dehydrogenase  2 Methylacetoacetyl CoA (HACD9), EC 1.1.1.35
   NAD+ + (S)-3-Hydroxy-2-methylbutyryl-CoA <-> H+ + NADH + 2-Methyl-3-acetoacetyl-CoA  (cytosol)

4. 2-Methylacetyl-CoA thiolase (MACCOAT), EC 2.3.1.9
   CoA + 2-Methyl-3-acetoacetyl-CoA -> Acetyl-CoA + Propanoyl-CoA  (cytosol)
   Genes: SEED_fig_6666666_304737_peg_3084

5. 2-oxoisovalerate dehydrogenase (acylating; 4-methyl-2-oxopentaoate) (OIVD1r), EC 1.2.1.25
   4-Methyl-2-oxopentanoate + CoA + NAD+ -> CO2 + NADH + Isovaleryl-CoA  (cytosol)
   Genes: SEED_fig_6666666_304737_peg_3194 or (SEED_fig_6666666_304737_peg_3195 and SEED_fig_6666666_304737_peg_654) or (SEED_fig_6666666_304737_peg_3194 and SEED_fig_6666666_304737_peg_3195 and SEED_fig_6666666_304737_peg_3196)

6. 2-oxoisovalerate dehydrogenase (acylating; 3-methyl-2-oxobutanoate) (OIVD2), EC 1.2.1.25
   3-Methyl-2-oxobutanoate + CoA + NAD+ -> CO2 + NADH + Isobutyryl-CoA  (cytosol)
   Genes: SEED_fig_6666666_304737_peg_3194 or (SEED_fig_6666666_304737_peg_3195 and SEED_fig_6666666_304737_peg_654) or (SEED_fig_6666666_304737_peg_3194 and SEED_fig_6666666_304737_peg_3195 and SEED_fig_6666666_304737_peg_3196)

7. 2-oxoisovalerate dehydrogenase (acylating; 3-methyl-2-oxopentanoate) (OIVD3), EC 1.2.1.25
   (S)-3-Methyl-2-oxopentanoate + CoA + NAD+ -> CO2 + NADH + 2-Methylbutanoyl-CoA  (cytosol)
   Genes: SEED_fig_6666666_304737_peg_3194 or (SEED_fig_6666666_304737_peg_3195 and SEED_fig_6666666_304737_peg_654) or (SEED_fig_6666666_304737_peg_3194 and SEED_fig_6666666_304737_peg_3195 and SEED_fig_6666666_304737_peg_3196)